Organism: Mus musculus
Category: Metabolic
Propagated by homology from PW033053

Description:
A triglyceride (TG, triacylglycerol, TAG, or triacylglyceride) is an ester derived from glycerol and three fatty acids. Triglycerides are the main constituents of body fat in humans and other animals, as well as vegetable fat. They are also present in the blood to enable the bidirectional transference of adipose fat and blood glucose from the liver, and are a major component of human skin oils. (Wikipedia) De novo biosynthesis of triglycerides is also known as the phosphatidic acid pathway, and it is mainly associated with the liver and adipose tissue. All membrane-localized enzymes are coloured dark green in the image. First, dihydroxyacetone phosphate (or glycerone phosphate) from glycolysis is used by the cytosolic enzyme glycerol-3-phosphate dehydrogenase [NAD(+)] to synthesize sn-glycerol 3-phosphate. Second, the mitochondrial outer membrane enzyme glycerol-3-phosphate acyltransferase esterifies an acyl-group to the sn-1 position of sn-glycerol 3-phosphate to form 1-acyl-sn-glycerol 3-phosphate (lysophosphatidic acid or LPA). The next three steps are localized to the endoplasmic reticulum membrane. The enzyme 1-acyl-sn-glycerol-3-phosphate acyltransferase converts LPA into phosphatidic acid (1,2-diacyl-sn-glycerol 3-phosphate) by esterifying an acyl-group to the sn-2 position of the glycerol backbone. Next, magnesium-dependent phosphatidate phosphatase catalyzes the conversion of phosphatidic acid into diacylglycerol. Last, the enzyme diacylglycerol O-acyltransferase synthesizes triacylglycerol from diacylglycerol and a fatty acyl-CoA.

Reactions among these elements:
1. Dihydroxyacetone phosphate + NADH => Glycerol 3-phosphate + NAD; catalysed by Glycerol-3-phosphate dehydrogenase [NAD(+)], cytoplasmic (Gpd1)
2. Decanoyl-CoA + Glycerol 3-phosphate => Coenzyme A + LysoPA(10:0/0:0); catalysed by Glycerol-3-phosphate acyltransferase (Gpam), glycerol-3-phosphate acyltransferase
3. LysoPA(10:0/0:0) + Isopentadecanoyl-CoA => Coenzyme A + PA(10:0/i-15:0); catalysed by 1-Acyl-sn-glycerol-3-phosphate acyltransferase (Agpat2)
4. PA(10:0/i-15:0) + Water => DG(10:0/i-15:0/0:0) + Phosphate; catalysed by Phosphatidate phosphatase (Lpin1)
5. DG(10:0/i-15:0/0:0) + Heptadecanoyl-CoA => TG(10:0/i-15:0/17:0) + Coenzyme A; catalysed by Diacylglycerol O-acyltransferase

Proteins:
Glycerol-3-phosphate dehydrogenase [NAD(+)], cytoplasmic (Gpd1, P13707); Glycerol-3-phosphate dehydrogenase [NAD(+)], cytoplasmic (Gpd1, Q5DTS5); Glycerol-3-phosphate acyltransferase; 1-acyl-sn-glycerol-3-phosphate acyltransferase

Genes in the diagram:
Gpam, Agpat1, Lpin1, Dgat1

Metabolites:
Coenzyme A; Decanoyl-CoA; DG(10:0/i-15:0/0:0); Dihydroxyacetone phosphate; Glycerol 3-phosphate; Heptadecanoyl-CoA; Hydrogen Ion; Isopentadecanoyl-CoA; LysoPA(10:0/0:0); NAD; NADH; PA(10:0/i-15:0); Phosphate; TG(10:0/i-15:0/17:0); Water

Pathway: De Novo Triacylglycerol Biosynthesis TG(10:0/i-15:0/17:0) (PW141382)